One subsystem of Nostoc_sp__PCC_7120_net_KBase_model (jackmeersman/ComputationalBiologyResearch), a genome-scale metabolic model of Nostoc sp. PCC 7120 = FACHB-418: 7 reactions and 5 genes.
The model file names no subsystems; reactions are grouped by the subsystem or pathway that their identifiers have in BiGG, VMH, KEGG or MetaCyc, so a group may be only a fragment of its pathway.

- ATP + L-Lysine + UDP-N-acetylmuramoyl-L-alanyl-D-glutamate ⇌ ADP + Phosphate + H+ + UDP-N-acetylmuramoyl-L-alanyl-D-glutamyl-L-lysine in the cytosol_0. UDP N acetylmuramoyl L alanyl D glutamate L lysine gamma ligase ADP forming (EC 6.3.2.7), encoded by kb|g.74.peg.5058.
- H2O + Bactoprenyl diphosphate → Phosphate + 2 H+ + Undecaprenylphosphate in the cytosol_0. Undecaprenyl-diphosphate phosphohydrolase (EC 3.6.1.27), encoded by kb|g.74.peg.68.
- Undecaprenylphosphate + UDPMurAc(oyl-L-Ala-D-gamma-Glu-L-Lys-D-Ala-D-Ala) ⇌ UMP + MurAc(oyl-L-Ala-D-gamma-Glu-L-Lys-D-Ala-D-Ala)-diphospho- undecaprenol in the cytosol_0. UDPMurAcoyl L Ala D gamma Glu L Lys D Ala D Ala undecaprenyl phosphate phospho N acetylmuramoyl pentapeptide transferase (EC 2.7.8.13), encoded by kb|g.74.peg.4027.
- Undecaprenylphosphate + UDP-N-acetylmuramoyl-L-alanyl-D-glutamyl-6-carboxy-L-lysyl-D-alanyl- D-alanine ⇌ UMP + Undecaprenyl-diphospho-N-acetylmuramoyl-L-alanyl-D-glutamyl-meso-2-6-diaminopimeloyl-D-alanyl-D-alanine in the cytosol_0. UDP N acetylmuramoyl L alanyl gamma D glutamyl meso 2 6 diaminopimeloyl D alanyl D alanine undecaprenyl phosphate phospho N acetylmuramoyl pentapeptide transferase (EC 2.7.8.13), encoded by kb|g.74.peg.4027.
- UDP-N-acetylglucosamine + Undecaprenyl-diphospho-N-acetylmuramoyl-L-alanyl-D-glutamyl-meso-2-6-diaminopimeloyl-D-alanyl-D-alanine ⇌ UDP + Undecaprenyl-diphospho-N-acetylmuramoyl--N-acetylglucosamine-L-ala-D-glu-meso-2-6-diaminopimeloyl-D-ala-D-ala in the cytosol_0. UDP N acetyl D glucosamine undecaprenyl diphospho N acetylmuramoyl L alanyl gamma D glutamyl meso 2 6 diaminopimeloyl D alanyl D alanine 4 beta N acetylglucosaminlytransferase (EC 2.4.1.227), encoded by kb|g.74.peg.6317.
- UDP-N-acetylglucosamine + MurAc(oyl-L-Ala-D-gamma-Glu-L-Lys-D-Ala-D-Ala)-diphospho- undecaprenol ⇌ UDP + Undecaprenyl-diphospho-N-acetylmuramoyl-(N-acetylglucosamine)-L-alanyl-gamma-D-glutamyl-L-lysyl-D-alanyl-D-alanine in the cytosol_0. UDP N acetyl D glucosamine N acetyl alpha D muramyloyl L Ala gamma D Glu L Lys D Ala D Ala diphosphoundecaprenol 4 beta N acetylglucosaminlytransferase (EC 2.4.1.227), encoded by kb|g.74.peg.6317.
- ATP + NH3 + Undecaprenyl-diphospho-N-acetylmuramoyl-(N-acetylglucosamine)-L-alanyl-gamma-D-glutamyl-L-lysyl-D-alanyl-D-alanine → ADP + Phosphate + H+ + Undecaprenyl-diphospho-N-acetylmuramoyl-(N-acetylglucosamine)-L-alanyl-D-isoglutaminyl-L-lysyl-D-alanyl-D-alanine in the cytosol_0. Undecaprenyl diphospho N acetylmuramoyl N acetylglucosamine L alanyl gamma D glutamyl L lysyl D alanyl D alanine ammonia ligase ADP forming (EC 6.3.5.-), encoded by kb|g.74.peg.2498.

Subsystem: Peptidoglycan biosynthesis